Path2Models BMID000000142272: Tetracycline biosynthesis
Organism: Francisella tularensis subsp. holarctica FSC200
1 reaction and 4 genes.
The model assigns no subsystems; reactions are grouped by the KEGG pathway of their KEGG reaction, so a group may be only a fragment of its pathway. Arrows are two-way because the pipeline did not curate directions.

1. Acetyl-CoA:carbon-dioxide ligase (ADP-forming), EC 6.4.1.2
   H(+) + malonyl-CoA(5-) + ADP + phosphate ⇌ acetyl-CoA(4-) + ATP + bicarbonate  (intracellular)
   Genes: FTS_0292 or FTS_1282 or FTS_1551 or FTS_1552